Lactobacillus delbrueckii subsp. bulgaricus strain ND04 (Tjmoutinho/Lactobacillus): Folate biosynthesis
Organism: Lactobacillus delbrueckii subsp. bulgaricus
12 reactions and 9 genes.
The model file names no subsystems; reactions are grouped by the subsystem or pathway that their identifiers have in BiGG, VMH, KEGG or MetaCyc, so a group may be only a fragment of its pathway.

1. GTP 8,9-hydrolase (rxn00302_c), EC 3.5.4.16
   H2O + GTP → Formamidopyrimidine nucleoside triphosphate  (cytosol)
   Genes: 1585_._25_._peg_._840 or 1585_._25_._peg_._88

2. formamidopyrimidine nucleoside triphosphate amidohydrolase (rxn03419_c), EC 3.5.4.16
   H2O + Formamidopyrimidine nucleoside triphosphate ⇌ Formate + H+ + 2,5-Diaminopyrimidine nucleoside triphosphate  (cytosol)
   Genes: 1585_._25_._peg_._840 or 1585_._25_._peg_._88

3. 2,5-Diaminopyrimidine nucleoside triphosphate mutase (rxn03421_c), EC 3.5.4.16
   2,5-Diaminopyrimidine nucleoside triphosphate ⇌ 2,5-Diamino-6-(5'-triphosphoryl-3',4'-trihydroxy-2'-oxopentyl)- amino-4-oxopyrimidine  (cytosol)
   Genes: 1585_._25_._peg_._840 or 1585_._25_._peg_._88

4. 2-Amino-4-hydroxy-6-(erythro-1,2,3-trihydroxypropyl) dihydropteridine triphosphate hydrolase (rxn03174_c), EC 3.5.4.16
   2,5-Diamino-6-(5'-triphosphoryl-3',4'-trihydroxy-2'-oxopentyl)- amino-4-oxopyrimidine → H2O + 7,8-Dihydroneopterin 3'-triphosphate  (cytosol)
   Genes: 1585_._25_._peg_._840 or 1585_._25_._peg_._88

5. Dihydroneopterin triphosphate pyrophosphatase (rxn03173_c), EC 3.6.1.-, 3.6.1.67
   H2O + 7,8-Dihydroneopterin 3'-triphosphate → PPi + 2 H+ + Dihydroneopterin phosphate  (cytosol)
   Genes: 1585_._25_._peg_._837

6. Dihydroneopterin monophosphate dephosphorylase (rxn03168_c), EC 3.6.1.-
   H2O + Dihydroneopterin phosphate → Phosphate + Dihydroneopterin  (cytosol)
   Genes: 1585_._25_._peg_._837

7. 2-amino-4-hydroxy-6-(D-erythro-1,2,3-trihydroxypropyl)-7,8-dihydropteridine glycolaldehyde-lyase (rxn02504_c), EC 4.1.2.25
   Dihydroneopterin ⇌ Glycolaldehyde + 6-hydroxymethyl dihydropterin  (cytosol)
   Genes: 1585_._25_._peg_._841

8. ATP:2-amino-4-hydroxy-6-hydroxymethyl-7,8-dihydropteridine 6'-pyrophosphotransferase (rxn02503_c), EC 2.7.6.3
   ATP + 6-hydroxymethyl dihydropterin ⇌ AMP + H+ + 2-Amino-4-hydroxy-6-hydroxymethyl-7-8-dihydropteridinediphosphate  (cytosol)
   Genes: 1585_._25_._peg_._840

9. 2-amino-4-hydroxy-6-hydroxymethyl-7,8-dihydropteridine-diphosphate:4-aminobenzoate 2-amino-4-hydroxydihydropteridine-6-methenyltransferase (rxn02201_c), EC 2.5.1.15
   ABEE + 2-Amino-4-hydroxy-6-hydroxymethyl-7-8-dihydropteridinediphosphate → PPi + H+ + Dihydropteroate  (cytosol)
   Genes: 1585_._25_._peg_._838 or (1585_._25_._peg_._1613 or 1585_._25_._peg_._1614)

10. 2-amino-4-hydroxy-6-hydroxymethyl-7,8-dihydropteridine:4-aminobenzoate 2-amino-4-hydroxydihydropteridine-6-methenyltransferase (rxn02200_c), EC 2.5.1.15
   ABEE + 6-hydroxymethyl dihydropterin ⇌ H2O + Dihydropteroate  (cytosol)
   Genes: 1585_._25_._peg_._838 or (1585_._25_._peg_._1613 or 1585_._25_._peg_._1614)

11. 7,8-dihydropteroate:L-glutamate ligase (ADP-forming) (rxn01603_c), EC 6.3.2.12, 6.3.2.17
   ATP + L-Glutamate + Dihydropteroate → ADP + Phosphate + H+ + Dihydrofolate  (cytosol)
   Genes: (1585_._25_._peg_._377 or 1585_._25_._peg_._839) and (1585_._25_._peg_._377 or 1585_._25_._peg_._839)

12. Tetrahydrofolate:L-glutamate gamma-ligase (ADP-forming) (rxn00689_c), EC 6.3.2.17
   ATP + L-Glutamate + Tetrahydrofolate → ADP + Phosphate + H+ + THF-L-glutamate  (cytosol)
   Genes: (1585_._25_._peg_._377 or 1585_._25_._peg_._839) and (1585_._25_._peg_._377 or 1585_._25_._peg_._839)

Genes: 1585_._25_._peg_._838, 1585_._25_._peg_._1613, 1585_._25_._peg_._1614, 1585_._25_._peg_._841, 1585_._25_._peg_._837, 1585_._25_._peg_._840, 1585_._25_._peg_._88, 1585_._25_._peg_._377, 1585_._25_._peg_._839